R_intestinalis_L182 (cumbof/muODE): TCA cycle IV (2-oxoglutarate decarboxylase)
Organism: an organism or community that the file does not name
15 reactions and 3 genes.

reaction | equation | compartment | EC | gene rule | PMID
acetyl-CoA:oxaloacetate C-acetyltransferase (thioester-hydrolysing) | H2O + Acetyl-CoA + Oxaloacetate => H+ + CoA + Citrate | cytosol | 2.3.3.3, 2.3.3.16, 2.3.3.1 | LR027880_1_1951 | -
citrate hydroxymutase | Citrate <=> Isocitrate | cytosol | 4.2.1.3 | LR027880_1_3829 | -
Isocitrate:NADP+ oxidoreductase (decarboxylating) | NADP + Isocitrate => CO2 + NADPH + 2-Oxoglutarate | cytosol | 1.1.1.42 | LR027880_1_1949 | -
Isocitrate:NADP+ oxidoreductase (decarboxylating) | NADP + Isocitrate <=> H+ + NADPH + Oxalosuccinate | cytosol | 1.1.1.42 | LR027880_1_1949 | -
oxalosuccinate carboxy-lyase (2-oxoglutarate-forming) | H+ + Oxalosuccinate => CO2 + 2-Oxoglutarate | cytosol | 1.1.1.42 | LR027880_1_1949 | -
Isocitrate:NADP+ oxidoreductase | NADP + D-threo-Isocitric acid <=> H+ + NADPH + Oxalosuccinate | cytosol | 1.1.1.42 | LR027880_1_1949 | -
Isocitrate:NADP+ oxidoreductase | NADP + D-erythro-Isocitric acid <=> H+ + NADPH + Oxalosuccinate | cytosol | 1.1.1.42 | LR027880_1_1949 | -
isocitrate hydro-lyase (cis-aconitate-forming) | Isocitrate <=> H2O + cis-Aconitate | cytosol | 4.2.1.3 | LR027880_1_3829 | -
citrate hydro-lyase (cis-aconitate-forming) | Citrate <=> H2O + cis-Aconitate | cytosol | 4.2.1.3 | LR027880_1_3829 | -
isocitrate hydro-lyase (cis-aconitate-forming) | D-threo-Isocitric acid <=> H2O + cis-Aconitate | cytosol | 4.2.1.3 | LR027880_1_3829 | -
isocitrate hydro-lyase (cis-aconitate-forming) | D-erythro-Isocitric acid <=> H2O + cis-Aconitate | cytosol | 4.2.1.3 | LR027880_1_3829 | -
citrate hydroxymutase | Citrate <=> D-threo-Isocitric acid | cytosol | 4.2.1.3 | LR027880_1_3829 | -
Isocitrate:NADP+ oxidoreductase (decarboxylating) | NADP + D-threo-Isocitric acid => CO2 + NADPH + 2-Oxoglutarate | cytosol | 1.1.1.42 | LR027880_1_1949 | -
citrate hydroxymutase | Citrate <=> D-erythro-Isocitric acid | cytosol | 4.2.1.3 | LR027880_1_3829 | -
Isocitrate:NADP+ oxidoreductase (decarboxylating) | NADP + D-erythro-Isocitric acid => CO2 + NADPH + 2-Oxoglutarate | cytosol | 1.1.1.42 | LR027880_1_1949 | -